One subsystem of SRR9220252.asm1 (Gibbons-Lab/2021_microbiome_course_data), a genome-scale metabolic model of an organism or community that the file does not name: 102 reactions and 69 genes.
The model file names no subsystems; reactions are grouped by the subsystem or pathway that their identifiers have in BiGG, VMH, KEGG or MetaCyc, so a group may be only a fragment of its pathway.

1. 4-amino-4-deoxychorismate synthase, EC 2.6.1.85
   Chorismate + L-Glutamine -> 4-amino-4-deoxychorismate + L-Glutamate  (cytosol)
   Genes: k141_32_21 or k141_5_15 or (k141_32_21 and k141_5_15)

2. 4-aminobenzoate synthase, EC 4.1.3.38
   4-amino-4-deoxychorismate -> 4-Aminobenzoate + H+ + Pyruvate  (cytosol)
   Genes: k141_32_21

3. Dihydropteroate synthase, EC 2.5.1.15
   4-Aminobenzoate + 6-hydroxymethyl-dihydropterin pyrophosphate -> Dihydropteroate + Diphosphate  (cytosol)
   Genes: k141_26_64

4. Dihydrofolate synthase, EC 6.3.2.12, 6.3.2.17
   ATP + Dihydropteroate + L-Glutamate -> ADP + 7,8-Dihydrofolate + H+ + Phosphate  (cytosol)
   Genes: k141_28_35

5. Dihydrofolate reductase, EC 1.5.1.3
   7,8-Dihydrofolate + H+ + Nicotinamide adenine dinucleotide phosphate - reduced <-> Nicotinamide adenine dinucleotide phosphate + 5,6,7,8-Tetrahydrofolate  (cytosol)
   Genes: k141_14_63 or k141_14_64 or k141_26_64

6. 1-deoxy-D-xylulose 5-phosphate synthase, EC 2.2.1.7
   Glyceraldehyde 3-phosphate + H+ + Pyruvate -> CO2 + 1-deoxy-D-xylulose 5-phosphate  (cytosol)
   Genes: k141_74_139

7. 1-deoxy-D-xylulose reductoisomerase, EC 1.1.1.267
   1-deoxy-D-xylulose 5-phosphate + H+ + Nicotinamide adenine dinucleotide phosphate - reduced -> 2-C-methyl-D-erythritol 4-phosphate + Nicotinamide adenine dinucleotide phosphate  (cytosol)
   Genes: k141_10_58

8. 2-C-methyl-D-erythritol 4-phosphate cytidylyltransferase, EC 2.7.7.60
   2-C-methyl-D-erythritol 4-phosphate + CTP + H+ -> 4-(cytidine 5'-diphospho)-2-C-methyl-D-erythritol + Diphosphate  (cytosol)
   Genes: k141_6_17

9. 4-(cytidine 5'-diphospho)-2-C-methyl-D-erythritol kinase, EC 2.7.1.148
   4-(cytidine 5'-diphospho)-2-C-methyl-D-erythritol + ATP -> 2-phospho-4-(cytidine 5'-diphospho)-2-C-methyl-D-erythritol + ADP + H+  (cytosol)
   Genes: k141_70_17

10. 2-C-methyl-D-erythritol 2,4-cyclodiphosphate synthase, EC 4.6.1.12
   2-phospho-4-(cytidine 5'-diphospho)-2-C-methyl-D-erythritol -> 2-C-methyl-D-erythritol 2,4-cyclodiphosphate + CMP  (cytosol)
   Genes: k141_74_2

11. 2C-methyl-D-erythritol 2,4 cyclodiphosphate dehydratase
   2-C-methyl-D-erythritol 2,4-cyclodiphosphate + Nicotinamide adenine dinucleotide - reduced -> 1-hydroxy-2-methyl-2-(E)-butenyl 4-diphosphate + H2O + Nicotinamide adenine dinucleotide  (cytosol)
   Genes: k141_10_59

12. 1-hydroxy-2-methyl-2-(E)-butenyl 4-diphosphate reductase (dmpp), EC 1.17.1.2
   1-hydroxy-2-methyl-2-(E)-butenyl 4-diphosphate + H+ + Nicotinamide adenine dinucleotide - reduced -> Dimethylallyl diphosphate + H2O + Nicotinamide adenine dinucleotide  (cytosol)
   Genes: k141_28_27 or k141_41_7

13. Dimethylallyltranstransferase, EC 2.5.1.1
   Dimethylallyl diphosphate + Isopentenyl diphosphate -> Geranyl diphosphate + Diphosphate  (cytosol)
   Genes: k141_15_34

14. Geranyltranstransferase, EC 2.5.1.10
   Geranyl diphosphate + Isopentenyl diphosphate -> Farnesyl diphosphate + Diphosphate  (cytosol)
   Genes: k141_10_62 or k141_15_34

15. Octaprenyl pyrophosphate synthase, EC 2.5.1.90
   Farnesyl diphosphate + 5 Isopentenyl diphosphate -> All-trans-Octaprenyl diphosphate + 5 Diphosphate  (cytosol)
   Genes: k141_15_34

16. 1,4-dihydroxy-2-naphthoate octaprenyltransferase
   1,4-Dihydroxy-2-naphthoate + All-trans-Octaprenyl diphosphate -> 2-Demethylmenaquinone 8 + CO2 + H+ + Diphosphate  (cytosol)
   Genes: k141_14_52

17. S-adenosylmethione:2-demethylmenaquinone methyltransferase
   2-Demethylmenaquinone 8 + S-Adenosyl-L-methionine -> S-Adenosyl-L-homocysteine + H+ + Menaquinone 8  (cytosol)

18. L-aspartate oxidase
   L-Aspartate + Menaquinone 8 -> H+ + Iminoaspartate + Menaquinol 8  (cytosol)
   Genes: k141_28_12

19. Quinolinate synthase, EC 2.5.1.72
   Dihydroxyacetone phosphate + Iminoaspartate -> 2 H2O + Phosphate + Quinolinate  (cytosol)
   Genes: k141_28_13

20. Nicotinate-nucleotide diphosphorylase (carboxylating), EC 2.4.2.19
   2 H+ + 5-Phospho-alpha-D-ribose 1-diphosphate + Quinolinate -> CO2 + Nicotinate D-ribonucleotide + Diphosphate  (cytosol)
   Genes: k141_28_11

21. 1,4-dihydroxy-2-naphthoate octaprenyltransferase, EC 2.5.1.74
   1,4-Dihydroxy-2-naphthoate + H+ + All-trans-Octaprenyl diphosphate -> 2-Demethylmenaquinol 8 + CO2 + Diphosphate  (cytosol)
   Genes: k141_14_52

22. Hydroxybenzoate octaprenyltransferase, EC 2.5.1.39
   4-Hydroxybenzoate + All-trans-Octaprenyl diphosphate -> 3-Octaprenyl-4-hydroxybenzoate + Diphosphate  (cytosol)

23. Octaprenyl-hydroxybenzoate decarboxylase, EC 4.1.1.98
   3-Octaprenyl-4-hydroxybenzoate + H+ -> 2-Octaprenylphenol + CO2  (cytosol)

24. 2-Octaprenylphenol hydroxylase
   2-Octaprenylphenol + 0.5 O2 -> 2-Octaprenyl-6-hydroxyphenol  (cytosol)
   Genes: k141_59_103

25. Undecaprenyl diphosphate synthase, EC 2.5.1.31
   Farnesyl diphosphate + 8 Isopentenyl diphosphate + H+ -> 8 Diphosphate + Undecaprenyl diphosphate  (cytosol)
   Genes: k141_10_62

26. 1-hydroxy-2-methyl-2-(E)-butenyl 4-diphosphate reductase (ipdp), EC 1.17.1.2
   1-hydroxy-2-methyl-2-(E)-butenyl 4-diphosphate + H+ + Nicotinamide adenine dinucleotide - reduced -> H2O + Isopentenyl diphosphate + Nicotinamide adenine dinucleotide  (cytosol)
   Genes: k141_28_27 or k141_41_7

27. Thiazole phosphate synthesis
   ATP + L-Cysteine + 1-deoxy-D-xylulose 5-phosphate + L-Tyrosine -> 4-Hydroxy-benzyl alcohol + 4-Methyl-5-(2-phosphoethyl)-thiazole + L-Alanine + AMP + CO2 + H2O + H+ + Diphosphate  (cytosol)
   Genes: k141_28_10 or k141_74_61 or k141_74_62 or (k141_28_10 and k141_74_61) or (k141_28_10 and k141_74_62) or (k141_74_61 and k141_74_62) or (k141_28_10 and k141_74_61 and k141_74_62)

28. Thiamine-phosphate diphosphorylase, EC 2.5.1.3
   2-Methyl-4-amino-5-hydroxymethylpyrimidine diphosphate + 4-Methyl-5-(2-phosphoethyl)-thiazole + H+ -> Diphosphate + Thiamin monophosphate  (cytosol)
   Genes: k141_75_7 or k141_75_9

29. Thiamine-phosphate kinase, EC 2.7.4.16
   ATP + Thiamin monophosphate -> ADP + Thiamine diphosphate  (cytosol)

30. Thiamin pyrophosphatase, EC 3.6.1.-, 3.6.1.15
   H2O + Thiamine diphosphate -> H+ + Phosphate + Thiamin monophosphate  (cytosol)
   Genes: k141_63_25

31. Alanine transaminase
   L-Alanine + Pyridoxal 5'-phosphate -> Pyridoxamine 5'-phosphate + Pyruvate  (cytosol)
   Genes: k141_74_37

32. Hypothetical enyme, EC 3.1.3.74
   H2O + Pyridoxamine 5'-phosphate -> Phosphate + Pyridoxamine  (cytosol)

33. Pyridoxamine kinase, EC 2.7.1.35
   ATP + Pyridoxamine -> ADP + H+ + Pyridoxamine 5'-phosphate  (cytosol)
   Genes: k141_38_37

34. Glutamyl-tRNA synthetase, EC 6.1.1.17, 6.1.1.24
   ATP + L-Glutamate + TRNA (Glu) -> AMP + L-Glutamyl-tRNA(Glu) + Diphosphate  (cytosol)
   Genes: k141_59_71

35. Glutamyl-tRNA reductase, EC 1.2.1.70
   L-Glutamyl-tRNA(Glu) + H+ + Nicotinamide adenine dinucleotide phosphate - reduced -> L-Glutamate 1-semialdehyde + Nicotinamide adenine dinucleotide phosphate + TRNA (Glu)  (cytosol)

36. Glutamate-1-semialdehyde aminotransferase, EC 5.4.3.8
   L-Glutamate 1-semialdehyde <-> 5-Amino-4-oxopentanoate  (cytosol)
   Genes: k141_11_27

37. Porphobilinogen synthase, EC 4.2.1.24
   2 5-Amino-4-oxopentanoate -> 2 H2O + H+ + Porphobilinogen  (cytosol)

38. Pyridoxal 5-phosphate synthase, EC 4.3.3.6
   Glyceraldehyde 3-phosphate + L-Glutamine + D-Ribulose 5-phosphate <-> L-Glutamate + 3 H2O + H+ + Phosphate + Pyridoxal 5'-phosphate  (cytosol)
   Genes: k141_74_152 or (k141_74_151 and k141_74_152)

39. D-alanine transaminase
   D-Alanine + Pyridoxal 5'-phosphate -> Pyridoxamine 5'-phosphate + Pyruvate  (cytosol)
   Genes: k141_74_37

40. 4-amino-2-methyl-5-phosphomethylpyrimidine synthetase
   5-amino-1-(5-phospho-D-ribosyl)imidazole + H2O + Nicotinamide adenine dinucleotide -> 4-Amino-2-methyl-5-phosphomethylpyrimidine + 2 Formate + 3 H+ + Nicotinamide adenine dinucleotide - reduced  (cytosol)
   Genes: k141_75_9

41. Phosphomethylpyrimidine kinase, EC 2.7.4.7
   4-Amino-2-methyl-5-phosphomethylpyrimidine + ATP -> 2-Methyl-4-amino-5-hydroxymethylpyrimidine diphosphate + ADP  (cytosol)
   Genes: k141_38_37 or k141_75_7

42. 5-amino-6-(5-phosphoribosylamino)uracil reductase, EC 1.1.1.193
   5-Amino-6-(5'-phosphoribosylamino)uracil + H+ + Nicotinamide adenine dinucleotide phosphate - reduced -> 5-Amino-6-(5'-phosphoribitylamino)uracil + Nicotinamide adenine dinucleotide phosphate  (cytosol)
   Genes: k141_32_44

43. Pyrimidine phosphatase, EC 3.1.3.-, 3.1.3.104
   5-Amino-6-(5'-phosphoribitylamino)uracil + H2O -> 4-(1-D-Ribitylamino)-5-aminouracil + Phosphate  (cytosol)

44. Riboflavin synthase, EC 2.5.1.78, 2.5.1.9
   4-(1-D-Ribitylamino)-5-aminouracil + 3,4-dihydroxy-2-butanone 4-phosphate -> 6,7-Dimethyl-8-(1-D-ribityl)lumazine + 2 H2O + Phosphate  (cytosol)

45. Riboflavin synthase, EC 2.5.1.9
   2 6,7-Dimethyl-8-(1-D-ribityl)lumazine -> 4-(1-D-Ribitylamino)-5-aminouracil + Riboflavin C17H20N4O6  (cytosol)

46. Riboflavin kinase, EC 2.7.1.26
   ATP + Riboflavin C17H20N4O6 -> ADP + FMN C17H19N4O9P + H+  (cytosol)
   Genes: k141_14_19

47. FMN adenylyltransferase, EC 2.7.7.2
   ATP + FMN C17H19N4O9P + H+ -> Flavin adenine dinucleotide oxidized + Diphosphate  (cytosol)
   Genes: k141_14_19

48. L-aspartate oxidase
   L-Aspartate + Ubiquinone-8 -> H+ + Iminoaspartate + Ubiquinol-8  (cytosol)
   Genes: k141_28_12

49. L-aspartate oxidase, EC 1.5.99
   L-Aspartate + Fumarate -> H+ + Iminoaspartate + Succinate  (cytosol)
   Genes: k141_28_12

50. L-aspartate oxidase, EC 1.4.3.16
   L-Aspartate + O2 -> Hydrogen peroxide + H+ + Iminoaspartate  (cytosol)
   Genes: k141_28_12

51. 3,4-Dihydroxy-2-butanone-4-phosphate synthase, EC 4.1.99.12
   D-Ribulose 5-phosphate -> 3,4-dihydroxy-2-butanone 4-phosphate + Formate  (cytosol)

52. 1-Deoxy-D-xylulose kinase, EC 2.7.1
   ATP + 1-deoxy-D-xylulose -> ADP + 1-deoxy-D-xylulose 5-phosphate + H+  (cytosol)
   Genes: k141_26_30

53. Erythrose 4-phosphate dehydrogenase, EC 1.2.1.72
   D-Erythrose 4-phosphate + H2O + Nicotinamide adenine dinucleotide <-> 4-Phospho-D-erythronate + 2 H+ + Nicotinamide adenine dinucleotide - reduced  (cytosol)
   Genes: k141_28_25

54. Erythronate 4-phosphate (4per) dehydrogenase, EC 1.1.1.290
   4-Phospho-D-erythronate + Nicotinamide adenine dinucleotide <-> H+ + Nicotinamide adenine dinucleotide - reduced + 2-Oxo-3-hydroxy-4-phosphobutanoate  (cytosol)
   Genes: k141_37_29

55. R01195
   Reduced ferredoxin + H+ + Nicotinamide adenine dinucleotide phosphate -> Oxidized ferredoxin + Nicotinamide adenine dinucleotide phosphate - reduced  (cytosol)
   Genes: k141_68_14

56. GDP diphosphokinase, EC 2.7.6.5
   ATP + GDP -> AMP + H+ + Guanosine 3',5'-bis(diphosphate)  (cytosol)
   Genes: k141_15_20 or k141_15_54

57. Guanosine-3',5'-bis(diphosphate) 3'-diphosphatase, EC 3.1.7.2
   H2O + Guanosine 3',5'-bis(diphosphate) -> GDP + Diphosphate  (cytosol)
   Genes: k141_15_20 or k141_15_54

58. Glutathione oxidoreductase, EC 1.8.1.7
   Oxidized glutathione + H+ + Nicotinamide adenine dinucleotide phosphate - reduced <-> 2 Reduced glutathione + Nicotinamide adenine dinucleotide phosphate  (cytosol)
   Genes: k141_14_26

59. Glutathione hydralase (periplasmic), EC 3.4.19.13
   Reduced glutathione + H2O -> Cys Gly + L-Glutamate  (periplasm)

60. GTP cyclohydrolase I, EC 3.5.4.16
   GTP + H2O -> 2-Amino-4-hydroxy-6-(erythro-1,2,3-trihydroxypropyl)dihydropteridine triphosphate + Formate + H+  (cytosol)
   Genes: k141_26_65

61. Dihydroneopterin triphosphate pyrophosphatase, EC 3.6.1.67
   2-Amino-4-hydroxy-6-(erythro-1,2,3-trihydroxypropyl)dihydropteridine triphosphate + H2O -> Dihydroneopterin monophosphate + H+ + Diphosphate  (cytosol)
   Genes: k141_32_38 or k141_48_10 or k141_74_160

62. Dihydroneopterin monophosphate dephosphorylase, EC 3.6.1.-
   Dihydroneopterin monophosphate + H2O -> Dihydroneopterin + Phosphate  (cytosol)
   Genes: k141_32_38 or k141_48_10 or k141_74_160

63. Dihydroneopterin aldolase reversible, EC 4.1.2.25
   Dihydroneopterin <-> 6-hydroxymethyl dihydropterin + Glycolaldehyde  (cytosol)
   Genes: k141_26_63

64. 6-hydroxymethyl-dihydropterin pyrophosphokinase, EC 2.7.6.3
   6-hydroxymethyl dihydropterin + ATP -> 6-hydroxymethyl-dihydropterin pyrophosphate + AMP + H+  (cytosol)
   Genes: k141_26_63

65. GTP diphosphokinase, EC 2.7.6.5
   ATP + GTP -> AMP + Guanosine 3'-diphosphate 5'-triphosphate + H+  (cytosol)
   Genes: k141_15_20 or k141_15_54

66. Guanosine 3'-diphosphate 5'-triphosphate 3'-diphosphatase, EC 3.1.7.2
   Guanosine 3'-diphosphate 5'-triphosphate + H2O -> GTP + Diphosphate  (cytosol)
   Genes: k141_15_20

67. Guanosine-5'-triphosphate,3'-diphosphate diphosphatase, EC 3.6.1.11, 3.6.1.40
   Guanosine 3'-diphosphate 5'-triphosphate + H2O -> H+ + Phosphate + Guanosine 3',5'-bis(diphosphate)  (cytosol)
   Genes: k141_17_5 or k141_74_24

68. Hydroxyethylthiazole kinase, EC 2.7.1.50
   4-Methyl-5-(2-hydroxyethyl)-thiazole + ATP -> 4-Methyl-5-(2-phosphoethyl)-thiazole + ADP + H+  (cytosol)
   Genes: k141_75_10

69. Hydroxymethylpyrimidine kinase (ATP), EC 2.7.1.49
   4-Amino-5-hydroxymethyl-2-methylpyrimidine + ATP -> 4-Amino-2-methyl-5-phosphomethylpyrimidine + ADP + H+  (cytosol)
   Genes: k141_75_7

70. Isochorismate synthase, EC 5.4.4.2
   Chorismate <-> Isochorismate  (cytosol)

71. Lipoyl-adenylate protein ligase
   Lipoyl-AMP -> AMP + Lipoate (protein bound)  (cytosol)
   Genes: k141_73_49

72. L threonine kinase, EC 2.7.1.177
   ATP + L-Threonine -> ADP + H+ + L-Threonine O-3-phosphate  (cytosol)
   Genes: k141_20_60 or k141_32_20

73. NAD diphosphatase, EC 3.6.1.22, 3.6.1.9
   H2O + Nicotinamide adenine dinucleotide -> AMP + 2 H+ + NMN  (cytosol)
   Genes: k141_10_12 or k141_73_54

74. Nicotinamide-nucleotide adenylyltransferase, EC 2.7.7.1, 2.7.7.18
   ATP + H+ + NMN -> Nicotinamide adenine dinucleotide + Diphosphate  (cytosol)
   Genes: k141_74_34

75. NAD kinase, EC 2.7.1.23
   ATP + Nicotinamide adenine dinucleotide -> ADP + H+ + Nicotinamide adenine dinucleotide phosphate  (cytosol)
   Genes: k141_74_49

76. NAD nucleosidase, EC 3.2.2.5, 3.2.2.6, 3.5.1.-
   H2O + Nicotinamide adenine dinucleotide -> ADPribose + H+ + Nicotinamide  (cytosol)

77. NAD synthase (nh3), EC 6.3.1.5, 6.3.5.1
   ATP + Deamino-NAD+ + Ammonium -> AMP + H+ + Nicotinamide adenine dinucleotide + Diphosphate  (cytosol)
   Genes: k141_38_57

78. Nicotinic acid mononucleotide pyrophosphorylase, EC 6.3.4.21
   ATP + H2O + Nicotinate + 5-Phospho-alpha-D-ribose 1-diphosphate -> ADP + Nicotinate D-ribonucleotide + Phosphate + Diphosphate  (cytosol)
   Genes: k141_63_23

79. PDBL_3
   Dihydroxyacetone phosphate + L-Glutamine + D-Ribulose 5-phosphate -> L-Glutamate + 3 H2O + H+ + Phosphate + Pyridoxal 5'-phosphate  (cytosol)
   Genes: k141_74_151 and k141_74_152

80. PDBL_4
   Dihydroxyacetone phosphate + L-Glutamine + Alpha-D-Ribose 5-phosphate -> L-Glutamate + 3 H2O + H+ + Phosphate + Pyridoxal 5'-phosphate  (cytosol)
   Genes: k141_74_151 and k141_74_152

81. Phosphopantothenoylcysteine decarboxylase, EC 4.1.1.36
   N-((R)-4-Phosphopantothenoyl)-L-cysteine + H+ -> CO2 + Pantetheine 4'-phosphate  (cytosol)

82. Pantetheine-phosphate adenylyltransferase, EC 2.7.7.3
   ATP + H+ + Pantetheine 4'-phosphate -> Dephospho-CoA + Diphosphate  (cytosol)
   Genes: k141_63_18

83. Dephospho-CoA kinase, EC 2.7.1.24
   ATP + Dephospho-CoA -> ADP + Coenzyme A + H+  (cytosol)
   Genes: k141_41_8

84. Pyridoxine kinase, EC 2.7.1.35
   ATP + Pyridoxine -> ADP + H+ + Pyridoxine 5'-phosphate  (cytosol)
   Genes: k141_38_37

85. Pyridoxine 5'-phosphate oxidase (anaerboic
   Nicotinamide adenine dinucleotide + Pyridoxine 5'-phosphate -> H+ + Nicotinamide adenine dinucleotide - reduced + Pyridoxal 5'-phosphate  (cytosol)

86. O-succinylbenzoate-CoA synthase, EC 4.2.1.113
   2-Succinyl-6-hydroxy-2,4-cyclohexadiene-1-carboxylate -> H2O + O-Succinylbenzoate  (cytosol)

87. O-succinylbenzoate-CoA ligase, EC 6.2.1.26
   ATP + Coenzyme A + O-Succinylbenzoate -> AMP + Diphosphate + O-Succinylbenzoyl-CoA  (cytosol)
   Genes: k141_51_14

88. Naphthoate synthase, EC 4.1.3.36
   O-Succinylbenzoyl-CoA -> Coenzyme A + 1,4-Dihydroxy-2-naphthoate  (cytosol)

89. Tyrosine lyase, EC 4.1.99.19
   S-Adenosyl-L-methionine + Nicotinamide adenine dinucleotide phosphate - reduced + L-Tyrosine -> P-Cresol + 5'-Deoxyadenosine + Dehydroglycine + H+ + L-Methionine + Nicotinamide adenine dinucleotide phosphate  (cytosol)
   Genes: k141_74_62

90. 5'-deoxyadenosine nuclosidase
   5'-Deoxyadenosine + H2O -> 5'-deoxyribose + Adenine  (cytosol)
   Genes: k141_6_11

91. Uroporphyrinogen-III synthase, EC 4.2.1.75
   Hydroxymethylbilane -> H2O + Uroporphyrinogen III  (cytosol)

92. Uroporphyrinogen decarboxylase (uroporphyrinogen III), EC 4.1.1.37
   4 H+ + Uroporphyrinogen III -> 4 CO2 + Coproporphyrinogen III  (cytosol)

93. Coproporphyrinogen oxidase (O2 required), EC 1.3.3.3
   Coproporphyrinogen III + 2 H+ + O2 -> 2 CO2 + 2 H2O + Protoporphyrinogen IX  (cytosol)
   Genes: k141_51_3

94. Protoporphyrinogen oxidase (aerobic), EC 1.3.3.4
   1.5 O2 + Protoporphyrinogen IX -> 3 H2O + Protoporphyrin  (cytosol)

95. Ferrochelatase, EC 4.99.1.1
   Fe2+ + Protoporphyrin -> 2 H+ + Protoheme  (cytosol)

96. Oxygen Independent coproporphyrinogen-III oxidase, EC 1.3.98.3, 1.3.99.22
   2 S-Adenosyl-L-methionine + Coproporphyrinogen III -> 2 CO2 + 2 5'-Deoxyadenosine + 2 L-Methionine + Protoporphyrinogen IX  (cytosol)
   Genes: k141_51_3

97. 3-methyl-2-oxobutanoate hydroxymethyltransferase, EC 2.1.2.11
   3-Methyl-2-oxobutanoate + H2O + 5,10-Methylenetetrahydrofolate -> 2-Dehydropantoate + 5,6,7,8-Tetrahydrofolate  (cytosol)

98. 2-dehydropantoate 2-reductase, EC 1.1.1.169
   2-Dehydropantoate + H+ + Nicotinamide adenine dinucleotide phosphate - reduced -> Nicotinamide adenine dinucleotide phosphate + (R)-Pantoate  (cytosol)
   Genes: k141_59_10 or k141_59_9

99. Pantothenate synthase, EC 6.3.2.1
   Beta-Alanine + ATP + (R)-Pantoate -> AMP + H+ + (R)-Pantothenate + Diphosphate  (cytosol)
   Genes: k141_22_22

100. Pantothenate kinase, EC 2.7.1.33
   ATP + (R)-Pantothenate -> D-4'-Phosphopantothenate + ADP + H+  (cytosol)
   Genes: k141_74_169

101. 4-Hydroxy-L-threonine kinase, EC 2.7.1
   4-Hydroxy-L-threonine + ATP -> ADP + H+ + O-Phospho-4-hydroxy-L-threonine  (cytosol)

102. 4-Hydroxy-L-threonine synthase, EC 4.2.3.1
   H2O + O-Phospho-4-hydroxy-L-threonine -> 4-Hydroxy-L-threonine + Phosphate  (cytosol)
   Genes: k141_74_38

Subsystem: Cofactor and Prosthetic Group Biosynthesis